Lysine biosynthesis in Mycobacterium tuberculosis H37Rv
Subsystem of Opt83332_1_SEED_model, Mycobacterium Tuberculosis H37Rv (wbryant/incognito), a genome-scale metabolic model of Mycobacterium tuberculosis H37Rv. It holds 9 reactions and 9 genes.
The model file names no subsystems; reactions are grouped by the subsystem or pathway that their identifiers have in BiGG, VMH, KEGG or MetaCyc, so a group may be only a fragment of its pathway.

reaction | equation | compartment | EC | gene rule | PMID
rxn03012 | L-2-Amino-6-oxopimelate => H+ + H2O + tetrahydrodipicolinate | cytosol | 3.5.99.- | 0000000.0.peg.0 | -
rxn03031: Succinyl-CoA:2,3,4,5-tetrahydropyridine-2,6-dicarboxylate | Succinyl-CoA + H2O + tetrahydrodipicolinate <=> CoA + N-Succinyl-L-2-amino-6-oxopimelate | cytosol | 2.3.1.117 | dapD [Rv1201c] | -
rxn03087: N-Succinyl-L-2,6-diaminoheptanedioate:2-ocoglytarate | N-Succinyl-L-2,6-diaminopimelate + 2-Oxoglutarate <=> L-Glutamate + N-Succinyl-L-2-amino-6-oxopimelate | cytosol | 2.6.1.17 | Rv1178 | -
rxn02929: 2,3,4,5-Tetrahydrodipicolinate:NADP+ oxidoreductase | NADP + tetrahydrodipicolinate <=> Dihydrodipicolinate + H+ + NADPH | cytosol | 1.3.1.26 | dapB [Rv2773c] | -
rxn01973: N-Succinyl-LL-2,6-diaminoheptanedioate amidohydrolase | N-Succinyl-L-2,6-diaminopimelate + H2O <=> LL-2,6-Diaminopimelate + Succinate | cytosol | 3.5.1.18 | dapE [Rv1202] | -
rxn01974: LL-2,6-Diaminoheptanedioate 2-epimerase | LL-2,6-Diaminopimelate <=> meso-2,6-Diaminopimelate | cytosol | 5.1.1.7 | dapF [Rv2726c] | -
rxn02011: UDP-N-acetylmuramoyl-L-alanyl-D-glutamate:meso-2,6- | ATP + UDP-N-acetylmuramoyl-L-alanyl-D-glutamate + meso-2,6-Diaminopimelate => H+ + Phosphate + UDP-N-acetylmuramoyl-L-alanyl-D-gamma-glutamyl-meso-2-6-diaminopimelate + ADP | cytosol | 6.3.2.13 | murE [Rv2158c] | -
rxn03164: UDP-N-acetylmuramoyl-L-alanyl-D-glutamyl-meso-2,6- | ATP + UDP-N-acetylmuramoyl-L-alanyl-D-gamma-glutamyl-meso-2-6-diaminopimelate + Ala-Ala => H+ + Phosphate + ADP + UDP-N-acetylmuramoyl-L-alanyl-D-glutamyl-6-carboxy-L-lysyl-D-alanyl- D-alanine | cytosol | 6.3.2.10 | murF [Rv2157c] | -
rxn00313: meso-2,6-Diaminoheptanedioate carboxy-lyase | H+ + meso-2,6-Diaminopimelate => CO2 + L-Lysine | cytosol | 4.1.1.20 | lysA [Rv1293] | -

Genes: 0000000.0.peg.0, Rv1178, dapD, dapE, murF, murE, dapF, lysA, dapB